Model Exported from COBRA Toolbox (hongzhonglu/yeast_GEM_multi_omics_analysis): Vitamin b6 metabolism
Organism: Saccharomyces cerevisiae S288C
6 reactions and 2 genes.

1. 4-hydroxy-L-threonine synthase (r_0069)
   4-(phosphonooxy)-L-threonine + H2O -> 4-hydroxy-L-threonine + phosphate  (cytoplasm)
   Genes: THR4

2. pyridoxamine 5'-phosphate oxidase (r_0954)
   H2O + oxygen + pyridoxamine 5'-phosphate -> ammonium + hydrogen peroxide + pyridoxal 5'-phosphate  (cytoplasm)
   Genes: PDX3

3. pyridoxine 5'-phosphate oxidase (r_0955)
   oxygen + pyridoxine 5'-phosphate -> hydrogen peroxide + pyridoxal 5'-phosphate  (cytoplasm)
   Genes: PDX3
   Note: rxnDirection curated (PR #227)

4. pyridoxine oxidase (r_0956)
   oxygen + pyridoxine -> hydrogen peroxide + pyridoxal  (cytoplasm)
   Genes: PDX3

5. pyridoxal oxidase (r_0953)
   ammonium + 2 H2O + 0.5 oxygen + pyridoxal -> 2 hydrogen peroxide + pyridoxamine  (cytoplasm)
   Genes: PDX3

6. pyridoxamine phosphatase (r_2027)
   H2O + pyridoxamine 5'-phosphate -> phosphate + pyridoxamine  (cytoplasm)

Genes: THR4, PDX3